iCN718 strain model 470.2669: Histidine metabolism
Organism: Acinetobacter baumannii strain 470.2669
18 reactions and 28 genes.

1. ATP phosphoribosyltransferase (ATPPRT), EC 2.4.2.17
   ATP C10H12N5O13P3 + 5-Phospho-alpha-D-ribose 1-diphosphate -> Diphosphate + 1-(5-Phosphoribosyl)-ATP  (cytosol)
   Genes: ABAYE2593 or ABAYE3132

2. Phosphoribosyl-ATP pyrophosphatase (PRATPP), EC 3.6.1.31
   H2O + 1-(5-Phosphoribosyl)-ATP -> H+ + Diphosphate + 1-(5-Phosphoribosyl)-AMP  (cytosol)
   Genes: ABAYE3428

3. Phosphoribosyl-AMP cyclohydrolase (PRAMPC), EC 3.5.4.19
   H2O + 1-(5-Phosphoribosyl)-AMP -> 1-(5-Phosphoribosyl)-5-[(5-phosphoribosylamino)methylideneamino]imidazole-4-carboxamide  (cytosol)
   Genes: ABAYE3428

4. 1-(5-phosphoribosyl)-5-[(5-phosphoribosylamino)methylideneamino)imidazole-4-carboxamide isomerase (PRMICI), EC 5.3.1.16
   1-(5-Phosphoribosyl)-5-[(5-phosphoribosylamino)methylideneamino]imidazole-4-carboxamide -> 5-[(5-phospho-1-deoxyribulos-1-ylamino)methylideneamino]-1-(5-phosphoribosyl)imidazole-4-carboxamide  (cytosol)
   Genes: ABAYE0250

5. Imidazole-glycerol-3-phosphate synthase (IG3PS), EC 2.4.2.-, 4.1.3.-, 4.3.2.
   L-Glutamine + 5-[(5-phospho-1-deoxyribulos-1-ylamino)methylideneamino]-1-(5-phosphoribosyl)imidazole-4-carboxamide -> 5-Amino-1-(5-Phospho-D-ribosyl)imidazole-4-carboxamide + D-erythro-1-(Imidazol-4-yl)glycerol 3-phosphate + L-Glutamate + H+  (cytosol)
   Genes: ABAYE0243 or ABAYE0253

6. Imidazoleglycerol-phosphate dehydratase (IGPDH), EC 4.2.1.19
   D-erythro-1-(Imidazol-4-yl)glycerol 3-phosphate -> H2O + 3-(Imidazol-4-yl)-2-oxopropyl phosphate  (cytosol)
   Genes: ABAYE0254

7. Histidinol-phosphate transaminase (HSTPT), EC 2.6.1.9
   L-Glutamate + 3-(Imidazol-4-yl)-2-oxopropyl phosphate -> 2-Oxoglutarate + L-Histidinol phosphate  (cytosol)
   Genes: ABAYE3130

8. Histidinol-phosphatase (HISTP), EC 3.1.3.15
   H2O + L-Histidinol phosphate -> L-Histidinol + Phosphate  (cytosol)

9. Histidinol dehydrogenase (HISTD), EC 1.1.1.23
   H2O + L-Histidinol + 2 NAD+ -> 3 H+ + L-Histidine + 2 NADH  (cytosol)
   Genes: ABAYE3131

10. HnRNP arginine N methyltransferase (ARMT), EC 2.1.1.-
   S-Adenosyl-L-methionine + L-Histidine -> N pai Methyl L histidine C7H11N3O2 + S-Adenosyl-L-homocysteine + H+  (cytosol)
   Genes: ABAYE0624 or ABAYE2481 or ABAYE2566 or ABAYE2771 or ABAYE2871

11. Histidyl-tRNA synthetase (HISTRS), EC 6.1.1.21
   ATP C10H12N5O13P3 + L-Histidine + TRNA(His) -> AMP C10H12N5O7P + L-Histidyl-tRNA(His) + Diphosphate  (cytosol)
   Genes: ABAYE3262

12. Histidase r (HISDr), EC 4.3.1.3
   L-Histidine -> Ammonium + Urocanate  (cytosol)
   Genes: ABAYE0076

13. Urocanase (URCN), EC 4.2.1.49
   H2O + Urocanate -> 4-Imidazolone-5-propanoate  (cytosol)
   Genes: ABAYE0075

14. Imidazolonepropionase (IZPN), EC 3.5.2, 3.5.2.7
   4-Imidazolone-5-propanoate + H2O -> N-Formimidoyl-L-glutamate + H+  (cytosol)
   Genes: ABAYE0078

15. Formimidoylglutamase (FGLU), EC 3.5.3.8
   N-Formimidoyl-L-glutamate + H2O + H+ -> Formamide + L-Glutamate  (cytosol)
   Genes: ABAYE0079

16. Histidine decarboxylase (HDC), EC 4.1.1.22, 4.1.1.28
   2 H+ + L-Histidine <-> CO2 + Histamine extracellular  (cytosol)
   Genes: ABAYE1098

17. Imidazole acetaldeyde dehydrogenase (IMACTD), EC 1.2.1.3
   H2O + Imidazole-4-acetaldehyde + NAD+ -> 2 H+ + Imidazole-4-acetate + NADH  (cytosol)
   Genes: ABAYE1028 or ABAYE1460 or ABAYE2333 or ABAYE2837

18. FBFMO
   2 Hydantoin-propionate <-> 2 Imidazole-4-acetate + O2  (cytosol)
   Genes: ABAYE0129 or ABAYE0435 or ABAYE2606 or ABAYE2614

Genes: ABAYE2593, ABAYE3132, ABAYE3428, ABAYE0250, ABAYE0243, ABAYE0253, ABAYE0254, ABAYE3130, ABAYE3131, ABAYE0624, ABAYE2481, ABAYE2566, ABAYE2771, ABAYE2871, ABAYE3262, ABAYE0076, ABAYE0075, ABAYE0078, ABAYE0079, ABAYE1028, ABAYE1460, ABAYE2333, ABAYE2837, ABAYE1098, ABAYE0129, ABAYE0435, ABAYE2606, ABAYE2614